One carbon pool by folate in an organism or community that the file does not name
Subsystem of SRR9206474.asm1 (Gibbons-Lab/2021_microbiome_course_data), a genome-scale metabolic model of an organism or community that the file does not name. It holds 3 reactions and 4 genes.
The model file names no subsystems; reactions are grouped by the subsystem or pathway that their identifiers have in BiGG, VMH, KEGG or MetaCyc, so a group may be only a fragment of its pathway.

- 7,8-Dihydrofolate + H+ + NADH -> NAD+ + 5,6,7,8-Tetrahydrofolate in the cytosol. Dihydrofolate reductase (NAD+) (EC 1.5.1.3), encoded by k141_636_102.
- S Aminomethyldihydrolipoylprotein CH6NS2X + 5,6,7,8-Tetrahydrofolate -> Dihydrolipolprotein H2S2X + 5,10-Methylenetetrahydrofolate + Ammonium in the cytosol. Glycine cleavage complex (EC 2.1.2.10), encoded by k141_709_13 or (k141_479_50 and k141_709_13).
- N1-(5-Phospho-D-ribosyl)glycinamide + H2O + 5,10-Methenyltetrahydrofolate -> N2-Formyl-N1-(5-phospho-D-ribosyl)glycinamide + 2 H+ + 5,6,7,8-Tetrahydrofolate in the cytosol. FGFT_1, encoded by k141_606_89.